One subsystem of MEint1091 (celawson87/reverseEcology), a genome-scale metabolic model of an organism or community that the file does not name: 6 reactions and 5 genes.
The model file names no subsystems; reactions are grouped by the subsystem or pathway that their identifiers have in BiGG, VMH, KEGG or MetaCyc, so a group may be only a fragment of its pathway.

1. Glycerate NAD oxidoreductase, EC 1.1.1.60
   NAD + Glycerate <-> NADH + Tartronate semialdehyde + H+  (cytosol)
   Genes: MEint1091_CDS_2439

2. Glycerate NADP oxidoreductase, EC 1.1.1.60
   NADP + Glycerate <-> Tartronate semialdehyde + H+ + NADPH  (cytosol)
   Genes: MEint1091_CDS_2439

3. (3S)-3-Carboxy-3-hydroxypropanoyl-CoA glyoxylate-lyase, EC 4.1.3.24
   Malyl-CoA <-> Glyoxalate + Acetyl-CoA  (cytosol)
   Genes: MEint1091_CDS_1894

4. hydrogen-peroxide:hydrogen-peroxide oxidoreductase, EC 1.11.1.21, 1.11.1.6
   2 H2O2 -> 2 H2O + O2  (cytosol)
   Genes: MEint1091_CDS_3246

5. 2-Phosphoglycolate phosphohydrolase, EC 3.1.3.18
   H2O + 2-Phosphoglycolate -> H+ + Glycolate + Phosphate  (cytosol)
   Genes: MEint1091_CDS_2831

6. 10-Formyltetrahydrofolate amidohydrolase, EC 3.5.1.10
   H2O + 10-Formyltetrahydrofolate -> Formate + H+ + Tetrahydrofolate  (cytosol)
   Genes: MEint1091_CDS_2481

Genes: MEint1091_CDS_2439, MEint1091_CDS_1894, MEint1091_CDS_3246, MEint1091_CDS_2831, MEint1091_CDS_2481

Subsystem: Glyoxylate and dicarboxylate metabolism